P3_B3 (Mvgnu/glyclact): Alternate Carbon, Levulinate Metabolism
Organism: an organism or community that the file does not name
7 reactions and 1 gene.
The model file names no subsystems; reactions are grouped by the subsystem or pathway that their identifiers have in BiGG, VMH, KEGG or MetaCyc, so a group may be only a fragment of its pathway.

1. Levulinate CoA ligase (LEVUACOAL)
   4 Oxopentanoate + ATP + Coenzyme A → 4 Oxopentanoyl CoA + AMP + Diphosphate  (cytosol)

2. 4 Oxopentanoyl CoA 4 dehydrogenase (NAD) (4OXPTCOADHx)
   4 Oxopentanoyl CoA + H+ + Nicotinamide adenine dinucleotide - reduced → 4 Hydroxypentanoyl CoA + Nicotinamide adenine dinucleotide  (cytosol)
   Genes: KONNABIK_03914

3. 4 Hydroxypentanoyl CoA kinase (4HPTNCOAK)
   4 Hydroxypentanoyl CoA + ATP → 4 Phosphooxypentanoyl CoA + ADP + H+  (cytosol)

4. 4 (Phosphooxy pentanoyl CoA mutase (4POPCOAM)
   4 Phosphooxypentanoyl CoA → 3 Pentenoyl CoA + Phosphate  (cytosol)

5. 4 (Phosphooxy pentanoyl CoA mutase (4POPCOAM2)
   3 Pentenoyl CoA ⇌ 2 Pentenoyl CoA  (cytosol)

6. 4 (Phosphooxy pentanoyl CoA mutase (4POPCOAM3)
   2 Pentenoyl CoA + H2O → 3-Hydroxypentoyl-CoA  (cytosol)

7. 4 Oxopentanoyl CoA 4 dehydrogenase (NADP) (4OXPTCOADHy)
   4 Oxopentanoyl CoA + H+ + Nicotinamide adenine dinucleotide phosphate - reduced → 4 Hydroxypentanoyl CoA + Nicotinamide adenine dinucleotide phosphate  (cytosol)
   Genes: KONNABIK_03914